Cardiolipin Biosynthesis CL(10:0/a-17:0/18:2(9Z,11Z)/19:0) (SMP0179912)

Organism: Homo sapiens
Category: Metabolite Pathway / Metabolic

Summary:
Cardiolipin (CL) is an important component of the inner mitochondrial membrane where it constitutes about 20% of the total lipid composition. It is essential for the optimal function of numerous enzymes that are involved in mitochondrial energy metabolism (Wikipedia). Cardiolipin biosynthesis occurs mainly in the mitochondria, but there also exists an alternative synthesis route for CDP-diacylglycerol that takes place in the endoplasmic reticulum. This second route may supplement this pathway. All membrane-localized enzymes are coloured dark green in the image. First, dihydroxyacetone phosphate (or glycerone phosphate) from glycolysis is used by the cytosolic enzyme glycerol-3-phosphate dehydrogenase [NAD(+)] to synthesize sn-glycerol 3-phosphate. Second, the mitochondrial outer membrane enzyme glycerol-3-phosphate acyltransferase esterifies an acyl-group to the sn-1 position of sn-glycerol 3-phosphate to form 1-acyl-sn-glycerol 3-phosphate (lysophosphatidic acid or LPA). Third, the enzyme 1-acyl-sn-glycerol-3-phosphate acyltransferase converts LPA into phosphatidic acid (PA or 1,2-diacyl-sn-glycerol 3-phosphate) by esterifying an acyl-group to the sn-2 position of the glycerol backbone. PA is then transferred to the inner mitochondrial membrane to continue cardiolipin synthesis. Fourth, magnesium-dependent phosphatidate cytidylyltransferase catalyzes the conversion of PA into CDP-diacylglycerol. Fifth, CDP-diacylglycerol--glycerol-3-phosphate 3-phosphatidyltransferase synthesizes phosphatidylglycerophosphate (PGP). Sixth, phosphatidylglycerophosphatase and protein-tyrosine phosphatase dephosphorylates PGP to form phosphatidylglycerol (PG). Last, cardiolipin synthase catalyzes the synthesis of cardiolipin by transferring a phosphatidyl group from a second CDP-diacylglycerol to PG. It requires a divalent metal cation cofactor.

References:
PMID 16678169, PMID 21173190, PMID 22409430, PMID 16460752, PMID 24549054, PMID 7772607, PMID 14702039, PMID 17974005